One subsystem of Path2Models BMID000000140738, a genome-scale metabolic model of Yersinia pestis A1122: 5 reactions and 8 genes.
The model assigns no subsystems; reactions are grouped by the KEGG pathway of their KEGG reaction, so a group may be only a fragment of its pathway. Arrows are two-way because the pipeline did not curate directions.

reaction | equation | compartment | EC | gene rule | PMID
Phosphonoacetate phosphonohydrolase | H2O + hydrogen phosphonatoacetate(2-) <=> H(+) + acetate + phosphate | intracellular | 3.11.1.2 | A1122_12395 | -
RXN0-6732.c | H(+) + methylphosphonate + ATP <=> alpha-D-ribose 1-methylphosphonate 5-triphosphate + adenine | intracellular | 2.7.8.37 | A1122_08590 or A1122_08605 or A1122_08610 or A1122_08615 | -
RXN0-6733.c | 2 H(+) + diphosphate(3-) + alpha-D-ribose 1-methylphosphonate 5-phosphate <=> alpha-D-ribose 1-methylphosphonate 5-triphosphate + H2O | intracellular | 3.6.1.63 | A1122_08585 | -
alpha-D-Ribose 1-methylphosphonate 5-phosphate <=> alpha-D-Ribose-1,2-cyclic-phosphate-5-phosphate + Methane | alpha-D-ribose 1-methylphosphonate 5-phosphate <=> kegg_C20440 + methane | intracellular | 4.7.1.1 | A1122_08600 | -
alpha-D-Ribose-1,2-cyclic-phosphate-5-phosphate + H2O <=> D-Ribose 1,5-bisphosphate | kegg_C20440 + H2O <=> alpha-D-ribose 1,5-bisphosphate | intracellular | 3.1.4.55 | A1122_08575 | -

Subsystem: Phosphonate and phosphinate metabolism